AGORA 1.03 Clostridium butyricum DSM 10702: Sulfur metabolism
Organism: Clostridium butyricum DSM 10702
4 reactions and 10 genes.

1. Sulfite reductase (ferredoxin) (FXXRDO)
   3 Oxidized ferredoxin + 3 H2O + Hydrogen sulfide <=> 3 Reduced ferredoxin + 2 H+ + Sulfite  (cytosol)
   Genes: g.31994.CDS.857 or g.31994.CDS.1788

2. AMP,sulfite:(FAD) oxidoreductase (AMPSO3OX)
   AMP + FAD + 2 H+ + Sulfite <=> 5-adenylyl sulfate(2-) + FADH2  (cytosol)
   Genes: g.31994.CDS.1409 and g.31994.CDS.1414

3. Sulfate adenyltransferase (SADT2), EC 2.7.7.4
   ATP + GTP + H2O + sulfate => 5-adenylyl sulfate(2-) + GDP + phosphate + Diphosphate  (cytosol)
   Genes: 1316931.3.peg.1760 and 1316931.3.peg.1761

4. Thioredoxin reductase (EC 1.8.1.9) (TRDRr)
   H+ + NADPH + Oxidized thioredoxin <=> NADP+ + Reduced thioredoxin  (cytosol)
   Genes: g.31994.CDS.3433 or g.31994.CDS.2935 or g.31994.CDS.2453 or g.31994.CDS.2834

Genes: g.31994.CDS.1409, g.31994.CDS.1414, g.31994.CDS.857, g.31994.CDS.1788, 1316931.3.peg.1760, 1316931.3.peg.1761, g.31994.CDS.3433, g.31994.CDS.2935, g.31994.CDS.2453, g.31994.CDS.2834